Fatty acid metabolism - Cupriavidus oxalaticus
KEGG pathway cox01212
Organism: Cupriavidus oxalaticus (Prokaryotes > Bacteria > Betaproteobacteria > Cupriavidus)
Projected from a reference pathway through KEGG orthologs, so not all of it need apply to this organism.
Class: Pathway map

## Fatty acid biosynthesis, elongation (module M00083, complete in this genome)
1) Acetyl-[acyl-carrier protein] + Malonyl-[acyl-carrier protein] => Acetoacetyl-[acp]. Acetyl-[acyl-carrier protein] + Malonyl-[acyl-carrier protein] <=> Acetoacetyl-[acp] + CO2 + Acyl-carrier protein (R04355, EC 2.3.1.179, 2.3.1.41). Catalysed by 3-oxoacyl-[acyl-carrier-protein] synthase I: E0W60_02265; 3-oxoacyl-[acyl-carrier-protein] synthase II: fabF (E0W60_22160).
2) Acetoacetyl-[acp] => (3R)-3-Hydroxybutanoyl-[acyl-carrier protein]. (3R)-3-Hydroxybutanoyl-[acyl-carrier protein] + NADP+ <=> Acetoacetyl-[acp] + NADPH + H+ (R04533, EC 1.1.1.100). Catalysed by 3-oxoacyl-[acyl-carrier protein] reductase: fabG (E0W60_05775), E0W60_06960, E0W60_08275, E0W60_09645, E0W60_10230, E0W60_14225, E0W60_14805, E0W60_16420, E0W60_18570, fabG (E0W60_22170), fabG (E0W60_24905), E0W60_28725, E0W60_29175, E0W60_30115, E0W60_30515, E0W60_31760, E0W60_34800.
3) (3R)-3-Hydroxybutanoyl-[acyl-carrier protein] => But-2-enoyl-[acyl-carrier protein]. (3R)-3-Hydroxybutanoyl-[acyl-carrier protein] <=> But-2-enoyl-[acyl-carrier protein] + H2O (R04428, EC 4.2.1.59). Catalysed by 3-hydroxyacyl-[acyl-carrier-protein] dehydratase: fabZ (E0W60_19905).
4) But-2-enoyl-[acyl-carrier protein] => Butyryl-[acp]. Butyryl-[acp] + NAD+ <=> But-2-enoyl-[acyl-carrier protein] + NADH + H+ (R04429, EC 1.3.1.9). Catalysed by enoyl-[acyl-carrier protein] reductase I: fabI (E0W60_13850), fabI (E0W60_21540), fabI (E0W60_31100). Alternatively: Butyryl-[acp] + NADP+ <=> But-2-enoyl-[acyl-carrier protein] + NADPH + H+ (R04430, EC 1.3.1.10). Catalysed by enoyl-[acyl-carrier protein] reductase I: fabI.
5) Butyryl-[acp] + Malonyl-[acyl-carrier protein] => 3-Oxohexanoyl-[acp]. Butyryl-[acp] + Malonyl-[acyl-carrier protein] <=> 3-Oxohexanoyl-[acp] + CO2 + Acyl-carrier protein (R04952, EC 2.3.1.179, 2.3.1.41). Catalysed by 3-oxoacyl-[acyl-carrier-protein] synthase I: E0W60_02265; 3-oxoacyl-[acyl-carrier-protein] synthase II: fabF.
6) 3-Oxohexanoyl-[acp] => (3R)-3-Hydroxyhexanoyl-[acyl-carrier protein]. (3R)-3-Hydroxyhexanoyl-[acyl-carrier protein] + NADP+ <=> 3-Oxohexanoyl-[acp] + NADPH + H+ (R04953, EC 1.1.1.100). Catalysed by 3-oxoacyl-[acyl-carrier protein] reductase: fabG, E0W60_06960, E0W60_08275, E0W60_09645, E0W60_10230, E0W60_14225, E0W60_14805, E0W60_16420, E0W60_18570, E0W60_28725, E0W60_29175, E0W60_30115, E0W60_30515, E0W60_31760, E0W60_34800.
7) (3R)-3-Hydroxyhexanoyl-[acyl-carrier protein] => trans-Hex-2-enoyl-[acp]. (3R)-3-Hydroxyhexanoyl-[acyl-carrier protein] <=> trans-Hex-2-enoyl-[acp] + H2O (R04954, EC 4.2.1.59). Catalysed by 3-hydroxyacyl-[acyl-carrier-protein] dehydratase: fabZ.
8) trans-Hex-2-enoyl-[acp] => Hexanoyl-[acp]. Hexanoyl-[acp] + NAD+ <=> trans-Hex-2-enoyl-[acp] + NADH + H+ (R04955, EC 1.3.1.9). Catalysed by enoyl-[acyl-carrier protein] reductase I: fabI. Alternatively: Hexanoyl-[acp] + NADP+ <=> trans-Hex-2-enoyl-[acp] + NADPH + H+ (R04956, EC 1.3.1.10). Catalysed by enoyl-[acyl-carrier protein] reductase I: fabI.
9) Hexanoyl-[acp] + Malonyl-[acyl-carrier protein] => 3-Oxooctanoyl-[acp]. Hexanoyl-[acp] + Malonyl-[acyl-carrier protein] <=> 3-Oxooctanoyl-[acp] + CO2 + Acyl-carrier protein (R04957, EC 2.3.1.179, 2.3.1.41). Catalysed by 3-oxoacyl-[acyl-carrier-protein] synthase I: E0W60_02265; 3-oxoacyl-[acyl-carrier-protein] synthase II: fabF.
10) 3-Oxooctanoyl-[acp] => (3R)-3-Hydroxyoctanoyl-[acyl-carrier protein]. (3R)-3-Hydroxyoctanoyl-[acyl-carrier protein] + NADP+ <=> 3-Oxooctanoyl-[acp] + NADPH + H+ (R04536, EC 1.1.1.100). Catalysed by 3-oxoacyl-[acyl-carrier protein] reductase: fabG, E0W60_06960, E0W60_08275, E0W60_09645, E0W60_10230, E0W60_14225, E0W60_14805, E0W60_16420, E0W60_18570, E0W60_28725, E0W60_29175, E0W60_30115, E0W60_30515, E0W60_31760, E0W60_34800.
11) (3R)-3-Hydroxyoctanoyl-[acyl-carrier protein] => trans-Oct-2-enoyl-[acp]. (3R)-3-Hydroxyoctanoyl-[acyl-carrier protein] <=> trans-Oct-2-enoyl-[acp] + H2O (R04537, EC 4.2.1.59). Catalysed by 3-hydroxyacyl-[acyl-carrier-protein] dehydratase: fabZ.
12) trans-Oct-2-enoyl-[acp] => Octanoyl-[acp]. Octanoyl-[acp] + NAD+ <=> trans-Oct-2-enoyl-[acp] + NADH + H+ (R04958, EC 1.3.1.9). Catalysed by enoyl-[acyl-carrier protein] reductase I: fabI. Alternatively: Octanoyl-[acp] + NADP+ <=> trans-Oct-2-enoyl-[acp] + NADPH + H+ (R04959, EC 1.3.1.10). Catalysed by enoyl-[acyl-carrier protein] reductase I: fabI.
13) Octanoyl-[acp] + Malonyl-[acyl-carrier protein] => 3-Oxodecanoyl-[acp]. Octanoyl-[acp] + Malonyl-[acyl-carrier protein] <=> 3-Oxodecanoyl-[acp] + CO2 + Acyl-carrier protein (R04960, EC 2.3.1.179, 2.3.1.41). Catalysed by 3-oxoacyl-[acyl-carrier-protein] synthase I: E0W60_02265; 3-oxoacyl-[acyl-carrier-protein] synthase II: fabF.
14) 3-Oxodecanoyl-[acp] => (3R)-3-Hydroxydecanoyl-[acyl-carrier protein]. (3R)-3-Hydroxydecanoyl-[acyl-carrier protein] + NADP+ <=> 3-Oxodecanoyl-[acp] + NADPH (R04534, EC 1.1.1.100). Catalysed by 3-oxoacyl-[acyl-carrier protein] reductase: fabG, E0W60_06960, E0W60_08275, E0W60_09645, E0W60_10230, E0W60_14225, E0W60_14805, E0W60_16420, E0W60_18570, E0W60_28725, E0W60_29175, E0W60_30115, E0W60_30515, E0W60_31760, E0W60_34800.
15) (3R)-3-Hydroxydecanoyl-[acyl-carrier protein] => trans-Dec-2-enoyl-[acp]. (3R)-3-Hydroxydecanoyl-[acyl-carrier protein] <=> trans-Dec-2-enoyl-[acp] + H2O (R04535, EC 4.2.1.59). Catalysed by 3-hydroxyacyl-[acyl-carrier-protein] dehydratase: fabZ.
16) trans-Dec-2-enoyl-[acp] => Decanoyl-[acp]. Decanoyl-[acp] + NAD+ <=> trans-Dec-2-enoyl-[acp] + NADH + H+ (R04961, EC 1.3.1.9). Catalysed by enoyl-[acyl-carrier protein] reductase I: fabI. Alternatively: Decanoyl-[acp] + NADP+ <=> trans-Dec-2-enoyl-[acp] + NADPH + H+ (R04962, EC 1.3.1.10). Catalysed by enoyl-[acyl-carrier protein] reductase I: fabI.
17) Decanoyl-[acp] + Malonyl-[acyl-carrier protein] => 3-Oxododecanoyl-[acp]. Decanoyl-[acp] + Malonyl-[acyl-carrier protein] <=> 3-Oxododecanoyl-[acp] + CO2 + Acyl-carrier protein (R04963, EC 2.3.1.179, 2.3.1.41). Catalysed by 3-oxoacyl-[acyl-carrier-protein] synthase I: E0W60_02265; 3-oxoacyl-[acyl-carrier-protein] synthase II: fabF.
18) 3-Oxododecanoyl-[acp] => (3R)-3-Hydroxydodecanoyl-[acyl-carrier protein]. (3R)-3-Hydroxydodecanoyl-[acyl-carrier protein] + NADP+ <=> 3-Oxododecanoyl-[acp] + NADPH + H+ (R04964, EC 1.1.1.100). Catalysed by 3-oxoacyl-[acyl-carrier protein] reductase: fabG, E0W60_06960, E0W60_08275, E0W60_09645, E0W60_10230, E0W60_14225, E0W60_14805, E0W60_16420, E0W60_18570, E0W60_28725, E0W60_29175, E0W60_30115, E0W60_30515, E0W60_31760, E0W60_34800.
19) (3R)-3-Hydroxydodecanoyl-[acyl-carrier protein] => trans-Dodec-2-enoyl-[acp]. (3R)-3-Hydroxydodecanoyl-[acyl-carrier protein] <=> trans-Dodec-2-enoyl-[acp] + H2O (R04965, EC 4.2.1.59). Catalysed by 3-hydroxyacyl-[acyl-carrier-protein] dehydratase: fabZ.
20) trans-Dodec-2-enoyl-[acp] => Dodecanoyl-[acyl-carrier protein]. Dodecanoyl-[acyl-carrier protein] + NAD+ <=> trans-Dodec-2-enoyl-[acp] + NADH + H+ (R04724, EC 1.3.1.9). Catalysed by enoyl-[acyl-carrier protein] reductase I: fabI. Alternatively: Dodecanoyl-[acyl-carrier protein] + NADP+ <=> trans-Dodec-2-enoyl-[acp] + NADPH + H+ (R04725, EC 1.3.1.10). Catalysed by enoyl-[acyl-carrier protein] reductase I: fabI.
21) Dodecanoyl-[acyl-carrier protein] + Malonyl-[acyl-carrier protein] => 3-Oxotetradecanoyl-[acp]. Dodecanoyl-[acyl-carrier protein] + Malonyl-[acyl-carrier protein] <=> 3-Oxotetradecanoyl-[acp] + CO2 + Acyl-carrier protein (R04726, EC 2.3.1.179, 2.3.1.41). Catalysed by 3-oxoacyl-[acyl-carrier-protein] synthase I: E0W60_02265; 3-oxoacyl-[acyl-carrier-protein] synthase II: fabF.
22) 3-Oxotetradecanoyl-[acp] => (3R)-3-Hydroxytetradecanoyl-[acyl-carrier protein]. (3R)-3-Hydroxytetradecanoyl-[acyl-carrier protein] + NADP+ <=> 3-Oxotetradecanoyl-[acp] + NADPH + H+ (R04566, EC 1.1.1.100). Catalysed by 3-oxoacyl-[acyl-carrier protein] reductase: fabG, E0W60_06960, E0W60_08275, E0W60_09645, E0W60_10230, E0W60_14225, E0W60_14805, E0W60_16420, E0W60_18570, E0W60_28725, E0W60_29175, E0W60_30115, E0W60_30515, E0W60_31760, E0W60_34800.
23) (3R)-3-Hydroxytetradecanoyl-[acyl-carrier protein] => trans-Tetradec-2-enoyl-[acp]. (3R)-3-Hydroxytetradecanoyl-[acyl-carrier protein] <=> trans-Tetradec-2-enoyl-[acp] + H2O (R04568, EC 4.2.1.59). Catalysed by 3-hydroxyacyl-[acyl-carrier-protein] dehydratase: fabZ.
24) trans-Tetradec-2-enoyl-[acp] => Tetradecanoyl-[acp]. Tetradecanoyl-[acp] + NAD+ <=> trans-Tetradec-2-enoyl-[acp] + NADH + H+ (R04966, EC 1.3.1.9). Catalysed by enoyl-[acyl-carrier protein] reductase I: fabI. Alternatively: Tetradecanoyl-[acp] + NADP+ <=> trans-Tetradec-2-enoyl-[acp] + NADPH + H+ (R04967, EC 1.3.1.10). Catalysed by enoyl-[acyl-carrier protein] reductase I: fabI.
25) Tetradecanoyl-[acp] + Malonyl-[acyl-carrier protein] => 3-Oxohexadecanoyl-[acp]. Tetradecanoyl-[acp] + Malonyl-[acyl-carrier protein] <=> 3-Oxohexadecanoyl-[acp] + CO2 + Acyl-carrier protein (R04968, EC 2.3.1.179, 2.3.1.41). Catalysed by 3-oxoacyl-[acyl-carrier-protein] synthase I: E0W60_02265; 3-oxoacyl-[acyl-carrier-protein] synthase II: fabF.
26) 3-Oxohexadecanoyl-[acp] => (3R)-3-Hydroxypalmitoyl-[acyl-carrier protein]. (3R)-3-Hydroxypalmitoyl-[acyl-carrier protein] + NADP+ <=> 3-Oxohexadecanoyl-[acp] + NADPH + H+ (R04543, EC 1.1.1.100). Catalysed by 3-oxoacyl-[acyl-carrier protein] reductase: fabG, E0W60_06960, E0W60_08275, E0W60_09645, E0W60_10230, E0W60_14225, E0W60_14805, E0W60_16420, E0W60_18570, E0W60_28725, E0W60_29175, E0W60_30115, E0W60_30515, E0W60_31760, E0W60_34800.
27) (3R)-3-Hydroxypalmitoyl-[acyl-carrier protein] => trans-Hexadec-2-enoyl-[acp]. (3R)-3-Hydroxypalmitoyl-[acyl-carrier protein] <=> trans-Hexadec-2-enoyl-[acp] + H2O (R04544, EC 4.2.1.59). Catalysed by 3-hydroxyacyl-[acyl-carrier-protein] dehydratase: fabZ.
28) trans-Hexadec-2-enoyl-[acp] => Hexadecanoyl-[acp]. Hexadecanoyl-[acp] + NAD+ <=> trans-Hexadec-2-enoyl-[acp] + NADH + H+ (R04969, EC 1.3.1.9). Catalysed by enoyl-[acyl-carrier protein] reductase I: fabI. Alternatively: Hexadecanoyl-[acp] + NADP+ <=> trans-Hexadec-2-enoyl-[acp] + NADPH + H+ (R04970, EC 1.3.1.10). Catalysed by enoyl-[acyl-carrier protein] reductase I: fabI.

## beta-Oxidation (module M00087, complete in this genome)
1) Palmitoyl-CoA => trans-Hexadec-2-enoyl-CoA. Palmitoyl-CoA + FAD <=> trans-Hexadec-2-enoyl-CoA + FADH2 (R01279, EC 1.3.8.7, 1.3.8.8). Catalysed by acyl-CoA dehydrogenase: E0W60_00865, E0W60_00910, E0W60_06110, E0W60_08375, E0W60_08455, E0W60_10020, E0W60_15675, E0W60_17880, E0W60_21740, E0W60_22310, E0W60_30495, E0W60_30545, E0W60_34955; long-chain-acyl-CoA dehydrogenase: E0W60_07915, E0W60_08435.
2) trans-Hexadec-2-enoyl-CoA <=> (S)-3-Hydroxyhexadecanoyl-CoA. (S)-3-Hydroxyhexadecanoyl-CoA <=> trans-Hexadec-2-enoyl-CoA + H2O (R04738, EC 4.2.1.17). Catalysed by enoyl-CoA hydratase: E0W60_25590.
3) (S)-3-Hydroxyhexadecanoyl-CoA <=> 3-Oxopalmitoyl-CoA. (S)-3-Hydroxyhexadecanoyl-CoA + NAD+ <=> 3-Oxopalmitoyl-CoA + NADH + H+ (R04737, EC 1.1.1.35). Catalysed by 3-hydroxyacyl-CoA dehydrogenase: E0W60_00725, E0W60_12890, E0W60_17440, E0W60_20480.
4) 3-Oxopalmitoyl-CoA <=> Tetradecanoyl-CoA + Acetyl-CoA. Tetradecanoyl-CoA + Acetyl-CoA <=> CoA + 3-Oxopalmitoyl-CoA (R03991, EC 2.3.1.16). Catalysed by acetyl-CoA acyltransferase: E0W60_12895, E0W60_19160.
5) Tetradecanoyl-CoA => trans-Tetradec-2-enoyl-CoA. Tetradecanoyl-CoA + FAD <=> trans-Tetradec-2-enoyl-CoA + FADH2 (R03990, EC 1.3.8.7, 1.3.8.8). Catalysed by acyl-CoA dehydrogenase: E0W60_00865, E0W60_00910, E0W60_06110, E0W60_08375, E0W60_08455, E0W60_10020, E0W60_15675, E0W60_17880, E0W60_21740, E0W60_22310, E0W60_30495, E0W60_30545, E0W60_34955; long-chain-acyl-CoA dehydrogenase: E0W60_07915, E0W60_08435.
6) trans-Tetradec-2-enoyl-CoA <=> (S)-3-Hydroxytetradecanoyl-CoA. (S)-3-Hydroxytetradecanoyl-CoA <=> trans-Tetradec-2-enoyl-CoA + H2O (R04740, EC 4.2.1.17). Catalysed by enoyl-CoA hydratase: E0W60_25590.
7) (S)-3-Hydroxytetradecanoyl-CoA <=> 3-Oxotetradecanoyl-CoA. (S)-3-Hydroxytetradecanoyl-CoA + NAD+ <=> 3-Oxotetradecanoyl-CoA + NADH (R04739, EC 1.1.1.35). Catalysed by 3-hydroxyacyl-CoA dehydrogenase: E0W60_00725, E0W60_12890, E0W60_17440, E0W60_20480.
8) 3-Oxotetradecanoyl-CoA <=> Lauroyl-CoA + Acetyl-CoA. Lauroyl-CoA + Acetyl-CoA <=> CoA + 3-Oxotetradecanoyl-CoA (R03858, EC 2.3.1.16). Catalysed by acetyl-CoA acyltransferase: E0W60_12895, E0W60_19160.
9) Lauroyl-CoA => 2-trans-Dodecenoyl-CoA. Lauroyl-CoA + FAD <=> 2-trans-Dodecenoyl-CoA + FADH2 (R03857, EC 1.3.8.7, 1.3.8.8). Catalysed by acyl-CoA dehydrogenase: E0W60_00865, E0W60_00910, E0W60_06110, E0W60_08375, E0W60_08455, E0W60_10020, E0W60_15675, E0W60_17880, E0W60_21740, E0W60_22310, E0W60_30495, E0W60_30545, E0W60_34955; long-chain-acyl-CoA dehydrogenase: E0W60_07915, E0W60_08435.
10) 2-trans-Dodecenoyl-CoA <=> (S)-3-Hydroxydodecanoyl-CoA. (S)-3-Hydroxydodecanoyl-CoA <=> 2-trans-Dodecenoyl-CoA + H2O (R04170, EC 4.2.1.17). Catalysed by enoyl-CoA hydratase: E0W60_25590.
11) (S)-3-Hydroxydodecanoyl-CoA <=> 3-Oxododecanoyl-CoA. (S)-3-Hydroxydodecanoyl-CoA + NAD+ <=> 3-Oxododecanoyl-CoA + NADH + H+ (R04741, EC 1.1.1.35). Catalysed by 3-hydroxyacyl-CoA dehydrogenase: E0W60_00725, E0W60_12890, E0W60_17440, E0W60_20480.
12) 3-Oxododecanoyl-CoA <=> Decanoyl-CoA + Acetyl-CoA. Decanoyl-CoA + Acetyl-CoA <=> CoA + 3-Oxododecanoyl-CoA (R04742, EC 2.3.1.16). Catalysed by acetyl-CoA acyltransferase: E0W60_12895, E0W60_19160.
13) Decanoyl-CoA => trans-Dec-2-enoyl-CoA. Decanoyl-CoA + FAD <=> trans-Dec-2-enoyl-CoA + FADH2 (R04754, EC 1.3.8.7, 1.3.8.8). Catalysed by acyl-CoA dehydrogenase: E0W60_00865, E0W60_00910, E0W60_06110, E0W60_08375, E0W60_08455, E0W60_10020, E0W60_15675, E0W60_17880, E0W60_21740, E0W60_22310, E0W60_30495, E0W60_30545, E0W60_34955; long-chain-acyl-CoA dehydrogenase: E0W60_07915, E0W60_08435.
14) trans-Dec-2-enoyl-CoA <=> (S)-Hydroxydecanoyl-CoA. (S)-Hydroxydecanoyl-CoA <=> trans-Dec-2-enoyl-CoA + H2O (R04744, EC 4.2.1.17). Catalysed by enoyl-CoA hydratase: E0W60_25590.
15) (S)-Hydroxydecanoyl-CoA <=> 3-Oxodecanoyl-CoA. (S)-Hydroxydecanoyl-CoA + NAD+ <=> 3-Oxodecanoyl-CoA + NADH + H+ (R04743, EC 1.1.1.35). Catalysed by 3-hydroxyacyl-CoA dehydrogenase: E0W60_00725, E0W60_12890, E0W60_17440, E0W60_20480.
16) 3-Oxodecanoyl-CoA <=> Octanoyl-CoA + Acetyl-CoA. Octanoyl-CoA + Acetyl-CoA <=> CoA + 3-Oxodecanoyl-CoA (R03778, EC 2.3.1.16). Catalysed by acetyl-CoA acyltransferase: E0W60_12895, E0W60_19160.
17) Octanoyl-CoA => trans-Oct-2-enoyl-CoA. Octanoyl-CoA + FAD <=> trans-Oct-2-enoyl-CoA + FADH2 (R03777, EC 1.3.8.7, 1.3.8.8). Catalysed by acyl-CoA dehydrogenase: E0W60_00865, E0W60_00910, E0W60_06110, E0W60_08375, E0W60_08455, E0W60_10020, E0W60_15675, E0W60_17880, E0W60_21740, E0W60_22310, E0W60_30495, E0W60_30545, E0W60_34955; long-chain-acyl-CoA dehydrogenase: E0W60_07915, E0W60_08435.
18) trans-Oct-2-enoyl-CoA <=> (S)-3-Hydroxyoctanoyl-CoA. (S)-3-Hydroxyoctanoyl-CoA <=> trans-Oct-2-enoyl-CoA + H2O (R04746, EC 4.2.1.17). Catalysed by enoyl-CoA hydratase: E0W60_25590.
19) (S)-3-Hydroxyoctanoyl-CoA <=> 3-Oxooctanoyl-CoA. (S)-3-Hydroxyoctanoyl-CoA + NAD+ <=> 3-Oxooctanoyl-CoA + NADH + H+ (R04745, EC 1.1.1.35). Catalysed by 3-hydroxyacyl-CoA dehydrogenase: E0W60_00725, E0W60_12890, E0W60_17440, E0W60_20480.
20) 3-Oxooctanoyl-CoA <=> Hexanoyl-CoA + Acetyl-CoA. Hexanoyl-CoA + Acetyl-CoA <=> CoA + 3-Oxooctanoyl-CoA (R04747, EC 2.3.1.16). Catalysed by acetyl-CoA acyltransferase: E0W60_12895, E0W60_19160.
21) Hexanoyl-CoA => trans-Hex-2-enoyl-CoA. Hexanoyl-CoA + FAD <=> trans-Hex-2-enoyl-CoA + FADH2 (R04751, EC 1.3.8.1, 1.3.8.7, 1.3.8.8). Catalysed by butyryl-CoA dehydrogenase: E0W60_11460; acyl-CoA dehydrogenase: E0W60_00865, E0W60_00910, E0W60_06110, E0W60_08375, E0W60_08455, E0W60_10020, E0W60_15675, E0W60_17880, E0W60_21740, E0W60_22310, E0W60_30495, E0W60_30545, E0W60_34955; long-chain-acyl-CoA dehydrogenase: E0W60_07915, E0W60_08435.
22) trans-Hex-2-enoyl-CoA <=> (S)-Hydroxyhexanoyl-CoA. (S)-Hydroxyhexanoyl-CoA <=> trans-Hex-2-enoyl-CoA + H2O (R04749, EC 4.2.1.17). Catalysed by enoyl-CoA hydratase: E0W60_25590.
23) (S)-Hydroxyhexanoyl-CoA <=> 3-Oxohexanoyl-CoA. (S)-Hydroxyhexanoyl-CoA + NAD+ <=> 3-Oxohexanoyl-CoA + NADH + H+ (R04748, EC 1.1.1.35). Catalysed by 3-hydroxyacyl-CoA dehydrogenase: E0W60_00725, E0W60_12890, E0W60_17440, E0W60_20480.
24) 3-Oxohexanoyl-CoA <=> Butanoyl-CoA + Acetyl-CoA. Acetyl-CoA + Butanoyl-CoA <=> CoA + 3-Oxohexanoyl-CoA (R01177, EC 2.3.1.16, 2.3.1.9). Catalysed by acetyl-CoA C-acetyltransferase: E0W60_00925, E0W60_02585, E0W60_07510, E0W60_08255, E0W60_08285, E0W60_08725, E0W60_11450, E0W60_17130, E0W60_17155, E0W60_17450, E0W60_19470, E0W60_19505, E0W60_20420, E0W60_31655, E0W60_32115; acetyl-CoA acyltransferase: E0W60_12895, E0W60_19160.
25) Butanoyl-CoA <=> Crotonoyl-CoA. Butanoyl-CoA + FAD <=> FADH2 + Crotonoyl-CoA (R01175, EC 1.3.8.1, 1.3.8.7). Catalysed by butyryl-CoA dehydrogenase: E0W60_11460; acyl-CoA dehydrogenase: E0W60_00865, E0W60_00910, E0W60_06110, E0W60_08375, E0W60_08455, E0W60_10020, E0W60_15675, E0W60_17880, E0W60_21740, E0W60_22310, E0W60_30495, E0W60_30545, E0W60_34955.
26) Crotonoyl-CoA <=> (S)-3-Hydroxybutanoyl-CoA. (S)-3-Hydroxybutanoyl-CoA <=> Crotonoyl-CoA + H2O (R03026, EC 4.2.1.17). Catalysed by enoyl-CoA hydratase: E0W60_25590.
27) (S)-3-Hydroxybutanoyl-CoA <=> Acetoacetyl-CoA. (S)-3-Hydroxybutanoyl-CoA + NAD+ <=> Acetoacetyl-CoA + NADH + H+ (R01975, EC 1.1.1.35). Catalysed by 3-hydroxyacyl-CoA dehydrogenase: E0W60_00725, E0W60_12890, E0W60_17440, E0W60_20480.
28) Acetoacetyl-CoA <=> Acetyl-CoA. 2 Acetyl-CoA <=> CoA + Acetoacetyl-CoA (R00238, EC 2.3.1.16, 2.3.1.9). Catalysed by acetyl-CoA C-acetyltransferase: E0W60_00925, E0W60_02585, E0W60_07510, E0W60_08255, E0W60_08285, E0W60_08725, E0W60_11450, E0W60_17130, E0W60_17155, E0W60_17450, E0W60_19470, E0W60_19505, E0W60_20420, E0W60_31655, E0W60_32115; acetyl-CoA acyltransferase: E0W60_12895, E0W60_19160.

## Fatty acid biosynthesis, initiation (module M00082, complete in this genome)
1) Acetyl-CoA => Malonyl-CoA. ATP + Acetyl-CoA + HCO3- <=> ADP + Orthophosphate + Malonyl-CoA (R00742, EC 6.4.1.2). Catalysed by acetyl-CoA carboxylase, biotin carboxylase subunit: accC (E0W60_24945), E0W60_34765; acetyl-CoA carboxylase carboxyl transferase subunit alpha: E0W60_16360; acetyl-CoA carboxylase carboxyl transferase subunit beta: E0W60_22380; acetyl-CoA carboxylase biotin carboxyl carrier protein: E0W60_24940, E0W60_34735; acetyl-CoA/propionyl-CoA/long-chain acyl-CoA carboxylase, biotin carboxylase, biotin carboxyl carrier protein: E0W60_18095.
2) Malonyl-CoA => Malonyl-[acyl-carrier protein]. Malonyl-CoA + Acyl-carrier protein <=> CoA + Malonyl-[acyl-carrier protein] (R01626, EC 2.3.1.39). Catalysed by [acyl-carrier-protein] S-malonyltransferase: fabD (E0W60_22175).
3) From the substrate of step 1: Acetyl-CoA => Acetyl-[acyl-carrier protein]. Reaction R01624. No gene is listed for this step.
4) Acetyl-[acyl-carrier protein] + Malonyl-[acyl-carrier protein] => Acetoacetyl-[acp]. Reaction R04355 (E0W60_02265, fabF), as in step 1 of module M00083.
- Alternative to steps 3-4: Acetyl-CoA + Malonyl-[acyl-carrier protein] => Acetoacetyl-[acp]. Acetyl-CoA + Malonyl-[acyl-carrier protein] <=> Acetoacetyl-[acp] + CoA + CO2 (R10707, EC 2.3.1.180). Catalysed by 3-oxoacyl-[acyl-carrier-protein] synthase III: E0W60_22180.

## Further reactions
- Hexadecanoic acid => Palmitoyl-CoA. ATP + Hexadecanoic acid + CoA <=> AMP + Palmitoyl-CoA + Diphosphate (R01280, EC 6.2.1.3). Catalysed by long-chain-fatty-acid---CoA ligase: E0W60_00940, E0W60_04210, E0W60_08340, E0W60_12010, E0W60_16460, E0W60_25500, E0W60_25820, E0W60_36500, E0W60_36545.
- Hexadecanoyl-[acp] => 3-Oxostearoyl-[acp]. Hexadecanoyl-[acp] + Malonyl-[acyl-carrier protein] <=> 3-Oxostearoyl-[acp] + Acyl-carrier protein + CO2 (R07762, EC 2.3.1.179, 2.3.1.41). Catalysed by 3-oxoacyl-[acyl-carrier-protein] synthase I: E0W60_02265; 3-oxoacyl-[acyl-carrier-protein] synthase II: fabF.
- 3-Oxostearoyl-[acp] => (3R)-3-Hydroxyoctadecanoyl-[acyl-carrier protein]. 3-Oxostearoyl-[acp] + NADPH + H+ <=> (3R)-3-Hydroxyoctadecanoyl-[acyl-carrier protein] + NADP+ (R07763, EC 1.1.1.100). Catalysed by 3-oxoacyl-[acyl-carrier protein] reductase: fabG, E0W60_06960, E0W60_08275, E0W60_09645, E0W60_10230, E0W60_14225, E0W60_14805, E0W60_16420, E0W60_18570, E0W60_28725, E0W60_29175, E0W60_30115, E0W60_30515, E0W60_31760, E0W60_34800.
- (3R)-3-Hydroxyoctadecanoyl-[acyl-carrier protein] => (2E)-Octadecenoyl-[acp]. (3R)-3-Hydroxyoctadecanoyl-[acyl-carrier protein] <=> (2E)-Octadecenoyl-[acp] + H2O (R07764, EC 2.3.1.-, 4.2.1.-). Catalysed by 3-hydroxyacyl-[acyl-carrier-protein] dehydratase: fabZ.
- (2E)-Octadecenoyl-[acp] => Octadecanoyl-[acyl-carrier protein]. (2E)-Octadecenoyl-[acp] + NADH + H+ <=> Octadecanoyl-[acyl-carrier protein] + NAD+ (R07765, EC 1.3.1.9). Catalysed by enoyl-[acyl-carrier protein] reductase I: fabI.
- Links Stearoyl-CoA and Oleoyl-CoA. Stearoyl-CoA + 2 Ferrocytochrome b5 + Oxygen + 2 H+ <=> Oleoyl-CoA + 2 Ferricytochrome b5 + 2 H2O (R02222, EC 1.14.19.1). Catalysed by stearoyl-CoA desaturase (Delta-9 desaturase): E0W60_24265.

## Modules complete in this genome
- beta-Oxidation, acyl-CoA synthesis (M00086)
- Fatty acid biosynthesis, initiation (M00082)
- Fatty acid biosynthesis, elongation (M00083)
- beta-Oxidation (M00087)
